Transport, periplasmatic in Pseudomonas fragi F1794 (part 2 of 2)
Subsystem of AGORA2 Pseudomonas fragi F1794, a genome-scale metabolic model of Pseudomonas fragi F1794, version 2.01. It holds 313 reactions.
Reactions are grouped by the subsystem they have in other AGORA2 strains.

reaction | equation | compartment | EC | gene rule | PMID
Glycylphenylalanine diffusion extracellular to periplasm | Glycylphenylalanine [extracellular] <-> Glycylphenylalanine [periplasm] | several | - | - | -
Glycyl-L-phenylalanine transport via ABC system, periplasmatic | ATP [cytoplasm] + Glycylphenylalanine [periplasm] + H2O [cytoplasm] -> ADP [cytoplasm] + Glycylphenylalanine [cytoplasm] + H+ [cytoplasm] + phosphate [cytoplasm] | several | - | - | -
Glycylproline diffusion extracellular to periplasm | Glycylproline [extracellular] <-> Glycylproline [periplasm] | several | - | - | -
Glycyl-L-proline transport via ABC system, periplasmatic | ATP [cytoplasm] + Glycylproline [periplasm] + H2O [cytoplasm] -> ADP [cytoplasm] + Glycylproline [cytoplasm] + H+ [cytoplasm] + phosphate [cytoplasm] | several | - | - | -
Glycyl-L-tyrosine diffusion extracellular to periplasm | Glycyl-L-tyrosine [extracellular] <-> Glycyl-L-tyrosine [periplasm] | several | - | - | -
Glycyl-L-tyrosine transport via ABC system, periplasmatic | ATP [cytoplasm] + Glycyl-L-tyrosine [periplasm] + H2O [cytoplasm] -> ADP [cytoplasm] + Glycyl-L-tyrosine [cytoplasm] + H+ [cytoplasm] + phosphate [cytoplasm] | several | - | - | -
Glycine diffusion extracellular to periplasm | Glycine [extracellular] <-> Glycine [periplasm] | several | - | - | -
Glycine Reversible Transport via Proton Symport, periplasmatic | Glycine [periplasm] + H+ [periplasm] <-> Glycine [cytoplasm] + H+ [cytoplasm] | several | - | - | -
Water diffusion extracellular to periplasm | H2O [extracellular] <-> H2O [periplasm] | several | - | - | -
H2O Transport via Diffusion, periplasmatic | H2O [periplasm] <-> H2O [cytoplasm] | several | - | - | -
Hexadecanoate (n-C16:0) diffusion extracellular to periplasm | Hexadecanoate (n-C16:0) [extracellular] <-> Hexadecanoate (n-C16:0) [periplasm] | several | - | - | -
Hexadecanoate transport via proton symport, periplasmatic | H+ [periplasm] + Hexadecanoate (n-C16:0) [periplasm] -> H+ [cytoplasm] + Hexadecanoate (n-C16:0) [cytoplasm] | several | - | - | -
hexanesulfonate diffusion extracellular to periplasm | hexanesulfonate [extracellular] <-> hexanesulfonate [periplasm] | several | - | - | -
hexanesulfonate transport via ABC system, periplasmatic | ATP [cytoplasm] + H2O [cytoplasm] + hexanesulfonate [periplasm] -> ADP [cytoplasm] + H+ [cytoplasm] + hexanesulfonate [cytoplasm] + phosphate [cytoplasm] | several | - | - | -
Mercury (Hg+2) ABC transporter, periplasmatic | ATP [cytoplasm] + H2O [cytoplasm] + Hg2+ [cytoplasm] -> ADP [cytoplasm] + H+ [cytoplasm] + Hg2+ [periplasm] + phosphate [cytoplasm] | several | - | - | -
Hg2+ diffusion extracellular to periplasm | Hg2+ [extracellular] <-> Hg2+ [periplasm] | several | - | - | -
L-histidine diffusion extracellular to periplasm | L-histidine [extracellular] <-> L-histidine [periplasm] | several | - | - | -
L-histidine transport via ABC system, periplasmatic | ATP [cytoplasm] + H2O [cytoplasm] + L-histidine [periplasm] -> ADP [cytoplasm] + H+ [cytoplasm] + L-histidine [cytoplasm] + phosphate [cytoplasm] | several | 3.6.3.21 | - | -
Hypoxanthine diffusion extracellular to periplasm | Hypoxanthine [extracellular] <-> Hypoxanthine [periplasm] | several | - | - | -
Hypoxanthine Transport, periplasmatic | Hypoxanthine [periplasm] <-> Hypoxanthine [cytoplasm] | several | - | - | -
proton diffusion extracellular to periplasm | H+ [extracellular] <-> H+ [periplasm] | several | - | - | -
L-isoleucine diffusion extracellular to periplasm | L-isoleucine [extracellular] <-> L-isoleucine [periplasm] | several | - | - | -
L-isoleucine transport via ABC system, periplasmatic | ATP [cytoplasm] + H2O [cytoplasm] + L-isoleucine [periplasm] -> ADP [cytoplasm] + H+ [cytoplasm] + L-isoleucine [cytoplasm] + phosphate [cytoplasm] | several | - | - | -
L-isoleucine reversible transport via proton symport, periplasmatic | H+ [periplasm] + L-isoleucine [periplasm] <-> H+ [cytoplasm] + L-isoleucine [cytoplasm] | several | - | - | -
Isethionic acid diffusion extracellular to periplasm | Isethionic acid [extracellular] <-> Isethionic acid [periplasm] | several | - | - | -
isethionate transport via ABC system, periplasmatic | ATP [cytoplasm] + H2O [cytoplasm] + Isethionic acid [periplasm] -> ADP [cytoplasm] + H+ [cytoplasm] + Isethionic acid [cytoplasm] + phosphate [cytoplasm] | several | - | - | -
D-lactate diffusion extracellular to periplasm | D-lactate [extracellular] <-> D-lactate [periplasm] | several | - | - | -
D-Lactate Transport via Proton Symport, periplasmatic | H+ [periplasm] + D-lactate [periplasm] <-> H+ [cytoplasm] + D-lactate [cytoplasm] | several | - | - | -
L-lactate diffusion extracellular to periplasm | L-lactate [extracellular] <-> L-lactate [periplasm] | several | - | - | -
L-Lactate Reversible Transport via Proton Symport, periplasmatic | H+ [periplasm] + L-lactate [periplasm] <-> H+ [cytoplasm] + L-lactate [cytoplasm] | several | - | - | -
L-cysteate(1-) diffusion extracellular to periplasm | L-cysteate(1-) [extracellular] <-> L-cysteate(1-) [periplasm] | several | - | - | -
L-cysteate transport via ABC system, periplasmatic | L-cysteate(1-) [periplasm] + ATP [cytoplasm] + H2O [cytoplasm] -> L-cysteate(1-) [cytoplasm] + ADP [cytoplasm] + H+ [cytoplasm] + phosphate [cytoplasm] | several | - | - | -
L-leucine diffusion extracellular to periplasm | L-leucine [extracellular] <-> L-leucine [periplasm] | several | - | - | -
L-leucine transport via ABC system, periplasmatic | ATP [cytoplasm] + H2O [cytoplasm] + L-leucine [periplasm] -> ADP [cytoplasm] + H+ [cytoplasm] + L-leucine [cytoplasm] + phosphate [cytoplasm] | several | - | - | -
L-leucine reversible transport via proton symport, periplasmatic | H+ [periplasm] + L-leucine [periplasm] <-> H+ [cytoplasm] + L-leucine [cytoplasm] | several | - | - | -
L-lysine diffusion extracellular to periplasm | L-lysine [extracellular] <-> L-lysine [periplasm] | several | - | - | -
L-lysine transport via ABC system, periplasmatic | ATP [cytoplasm] + H2O [cytoplasm] + L-lysine [periplasm] -> ADP [cytoplasm] + H+ [cytoplasm] + L-lysine [cytoplasm] + phosphate [cytoplasm] | several | 3.6.3.21 | - | -
L-lysine transport out via proton antiport reversible, periplasmatic | H+ [periplasm] + L-lysine [cytoplasm] <-> H+ [cytoplasm] + L-lysine [periplasm] | several | - | - | -
Maltohexaose diffusion extracellular to periplasm | Maltohexaose [extracellular] <-> Maltohexaose [periplasm] | several | - | - | -
maltohexaose transport via ABC system, periplasmatic | ATP [cytoplasm] + H2O [cytoplasm] + Maltohexaose [periplasm] -> ADP [cytoplasm] + H+ [cytoplasm] + Maltohexaose [cytoplasm] + phosphate [cytoplasm] | several | - | - | -
maltotriose diffusion extracellular to periplasm | maltotriose [extracellular] <-> maltotriose [periplasm] | several | - | - | -
Maltotriose transport via ABC system, periplasmatic | ATP [cytoplasm] + H2O [cytoplasm] + maltotriose [periplasm] -> ADP [cytoplasm] + H+ [cytoplasm] + maltotriose [cytoplasm] + phosphate [cytoplasm] | several | 3.6.3 | - | -
Maltose diffusion extracellular to periplasm | Maltose [extracellular] <-> Maltose [periplasm] | several | - | - | -
maltose transport via ABC system, periplasmatic | ATP [cytoplasm] + H2O [cytoplasm] + Maltose [periplasm] -> ADP [cytoplasm] + H+ [cytoplasm] + Maltose [cytoplasm] + phosphate [cytoplasm] | several | 3.6.3.19 | - | -
maltose transport via PEP:Pyr PTS, periplasmatic | Maltose [periplasm] + Phosphoenolpyruvate [cytoplasm] -> Maltose 6-phosphate [cytoplasm] + Pyruvate [cytoplasm] | several | - | - | -
(S)-malate(2-) diffusion extracellular to periplasm | L-malate [extracellular] <-> L-malate [periplasm] | several | - | - | -
Malate transport via proton symport (2 H), periplasmatic | 2 H+ [periplasm] + L-malate [periplasm] -> 2 H+ [cytoplasm] + L-malate [cytoplasm] | several | - | - | -
L-malate reversible transport via proton symport, periplasmatic | H+ [periplasm] + L-malate [periplasm] <-> H+ [cytoplasm] + L-malate [cytoplasm] | several | - | - | -
D-Mannose diffusion extracellular to periplasm | D-Mannose [extracellular] <-> D-Mannose [periplasm] | several | - | - | -
D-mannose transport via PEP:Pyr PTS, periplasmatic | D-Mannose [periplasm] + Phosphoenolpyruvate [cytoplasm] -> D-Mannose 6-phosphate [cytoplasm] + Pyruvate [cytoplasm] | several | - | - | -
L-methionyl-L-alanine diffusion extracellular to periplasm | L-methionyl-L-alanine [extracellular] <-> L-methionyl-L-alanine [periplasm] | several | - | - | -
L-methionyl-L-alanine transport via ABC system, periplasmatic | ATP [cytoplasm] + H2O [cytoplasm] + L-methionyl-L-alanine [periplasm] -> ADP [cytoplasm] + H+ [cytoplasm] + L-methionyl-L-alanine [cytoplasm] + phosphate [cytoplasm] | several | - | - | -
L-methionine-R-sulfoxide diffusion extracellular to periplasm | L-methionine-R-sulfoxide [extracellular] <-> L-methionine-R-sulfoxide [periplasm] | several | - | - | -
L-methionine R-oxide transport via ABC system, periplasmatic | ATP [cytoplasm] + H2O [cytoplasm] + L-methionine-R-sulfoxide [periplasm] -> ADP [cytoplasm] + H+ [cytoplasm] + L-methionine-R-sulfoxide [cytoplasm] + phosphate [cytoplasm] | several | - | - | -
L-Methionine Sulfoxide diffusion extracellular to periplasm | L-Methionine Sulfoxide [extracellular] <-> L-Methionine Sulfoxide [periplasm] | several | - | - | -
L-methionine S-oxide transport via ABC system, periplasmatic | ATP [cytoplasm] + H2O [cytoplasm] + L-Methionine Sulfoxide [periplasm] -> ADP [cytoplasm] + H+ [cytoplasm] + L-Methionine Sulfoxide [cytoplasm] + phosphate [cytoplasm] | several | - | - | -
D-Methionine diffusion extracellular to periplasm | D-Methionine [extracellular] <-> D-Methionine [periplasm] | several | - | - | -
D-methionine transport via ABC system, periplasmatic | ATP [cytoplasm] + H2O [cytoplasm] + D-Methionine [periplasm] -> ADP [cytoplasm] + H+ [cytoplasm] + D-Methionine [cytoplasm] + phosphate [cytoplasm] | several | - | - | -
L-methionine diffusion extracellular to periplasm | L-methionine [extracellular] <-> L-methionine [periplasm] | several | - | - | -
L-methionine transport via ABC system, periplasmatic | ATP [cytoplasm] + H2O [cytoplasm] + L-methionine [periplasm] -> ADP [cytoplasm] + H+ [cytoplasm] + L-methionine [cytoplasm] + phosphate [cytoplasm] | several | - | - | -
magnesium diffusion extracellular to periplasm | magnesium [extracellular] <-> magnesium [periplasm] | several | - | - | -
magnesium transport via ABC system, periplasmatic | ATP [cytoplasm] + H2O [cytoplasm] + magnesium [periplasm] -> ADP [cytoplasm] + H+ [cytoplasm] + magnesium [cytoplasm] + phosphate [cytoplasm] | several | - | - | -
magnesium transport in/out via permease (no H+), periplasmatic | magnesium [cytoplasm] <-> magnesium [periplasm] | several | - | - | -
Mn2+ diffusion extracellular to periplasm | Mn2+ [extracellular] <-> Mn2+ [periplasm] | several | - | - | -
manganese transport in via proton symport, periplasmatic | H+ [periplasm] + Mn2+ [periplasm] -> H+ [cytoplasm] + Mn2+ [cytoplasm] | several | - | - | -
D-Mannitol diffusion extracellular to periplasm | D-Mannitol [extracellular] <-> D-Mannitol [periplasm] | several | - | - | -
mannitol transport via PEP:Pyr PTS, periplasmatic | D-Mannitol [periplasm] + Phosphoenolpyruvate [cytoplasm] -> D-Mannitol 1-phosphate [cytoplasm] + Pyruvate [cytoplasm] | several | - | - | -
3-(n-Morpholino)Propanesulfonic Acid diffusion extracellular to periplasm | 3-(n-Morpholino)Propanesulfonic Acid [extracellular] <-> 3-(n-Morpholino)Propanesulfonic Acid [periplasm] | several | - | - | -
MOPS transport via ABC system, periplasmatic | ATP [cytoplasm] + H2O [cytoplasm] + 3-(n-Morpholino)Propanesulfonic Acid [periplasm] -> ADP [cytoplasm] + H+ [cytoplasm] + 3-(n-Morpholino)Propanesulfonic Acid [cytoplasm] + phosphate [cytoplasm] | several | - | - | -
Menaquinone 7 diffusion extracellular to periplasm | Menaquinone 7 [extracellular] <-> Menaquinone 7 [periplasm] | several | - | - | -
Menaquinone secretion (menaquinone 7), periplasmatic | Menaquinone 7 [periplasm] -> Menaquinone 7 [cytoplasm] | several | - | - | -
methanesulfonate diffusion extracellular to periplasm | methanesulfonate [extracellular] <-> methanesulfonate [periplasm] | several | - | - | -
methanesulfonate transport via ABC system (periplasm), periplasmatic | ATP [cytoplasm] + H2O [cytoplasm] + methanesulfonate [periplasm] -> ADP [cytoplasm] + H+ [cytoplasm] + methanesulfonate [cytoplasm] + phosphate [cytoplasm] | several | - | - | -
Sodium diffusion extracellular to periplasm | Sodium [extracellular] <-> Sodium [periplasm] | several | - | - | -
Sodium Proton Antiporter (H:Na Is 1:1), periplasmatic | H+ [periplasm] + Sodium [cytoplasm] <-> H+ [cytoplasm] + Sodium [periplasm] | several | - | - | -
Transport of Ammonium ion, periplasmatic | Ammonium [periplasm] <-> Ammonium [cytoplasm] | several | - | - | -
Ammonium diffusion extracellular to periplasm | Ammonium [extracellular] <-> Ammonium [periplasm] | several | - | - | -
nickel diffusion extracellular to periplasm | nickel [extracellular] <-> nickel [periplasm] | several | - | - | -
nickel transport via ABC system, periplasmatic | ATP [cytoplasm] + H2O [cytoplasm] + nickel [periplasm] -> ADP [cytoplasm] + H+ [cytoplasm] + nickel [cytoplasm] + phosphate [cytoplasm] | several | - | - | -
NMN diffusion extracellular to periplasm | NMN [extracellular] <-> NMN [periplasm] | several | - | - | -
NMN permease, periplasmatic | NMN [periplasm] -> NMN [cytoplasm] | several | - | - | -
Nitrite diffusion extracellular to periplasm | Nitrite [extracellular] <-> Nitrite [periplasm] | several | - | - | -
nitrite transport in via proton symport, reversible, periplasmatic | H+ [periplasm] + Nitrite [periplasm] <-> H+ [cytoplasm] + Nitrite [cytoplasm] | several | - | - | -
Nitrate diffusion extracellular to periplasm | Nitrate [extracellular] <-> Nitrate [periplasm] | several | - | - | -
nitrate transport via ABC system, periplasmatic | ATP [cytoplasm] + H2O [cytoplasm] + Nitrate [periplasm] -> ADP [cytoplasm] + H+ [cytoplasm] + Nitrate [cytoplasm] + phosphate [cytoplasm] | several | 3.6.3.26 | - | -
nitrate transport in via proton symport, periplasmatic | H+ [periplasm] + Nitrate [periplasm] -> H+ [cytoplasm] + Nitrate [cytoplasm] | several | - | - | -
O2 transport in via diffusion, periplasmatic | O2 [periplasm] -> O2 [cytoplasm] | several | - | - | -
O2 diffusion extracellular to periplasm | O2 [extracellular] <-> O2 [periplasm] | several | - | - | -
octadecanoate (n-C18:0) diffusion extracellular to periplasm | octadecanoate (n-C18:0) [extracellular] <-> octadecanoate (n-C18:0) [periplasm] | several | - | - | -
Octadecanoate transport via proton symport, periplasmatic | H+ [periplasm] + octadecanoate (n-C18:0) [periplasm] -> H+ [cytoplasm] + octadecanoate (n-C18:0) [cytoplasm] | several | - | - | -
Oxalate secretion by diffusion, periplasmatic | oxalate(2-) [cytoplasm] -> oxalate(2-) [periplasm] | several | - | - | -
oxalate(2-) diffusion extracellular to periplasm | oxalate(2-) [extracellular] <-> oxalate(2-) [periplasm] | several | - | - | -
Lead diffusion extracellular to periplasm | Lead [extracellular] <-> Lead [periplasm] | several | - | - | -
Lead (Pb+2) ABC transporter, periplasmatic | ATP [cytoplasm] + H2O [cytoplasm] + Lead [cytoplasm] -> ADP [cytoplasm] + H+ [cytoplasm] + Lead [periplasm] + phosphate [cytoplasm] | several | - | - | -
Protoheme diffusion extracellular to periplasm | Protoheme [extracellular] <-> Protoheme [periplasm] | several | - | - | -
Heme transport via ABC system, periplasmatic | ATP [cytoplasm] + H2O [cytoplasm] + Protoheme [periplasm] -> ADP [cytoplasm] + H+ [cytoplasm] + Protoheme [cytoplasm] + phosphate [cytoplasm] | several | - | - | -
L-phenylalanine diffusion extracellular to periplasm | L-phenylalanine [extracellular] <-> L-phenylalanine [periplasm] | several | - | - | -
L-phenylalanine reversible transport via proton symport, periplasmatic | H+ [periplasm] + L-phenylalanine [periplasm] <-> H+ [cytoplasm] + L-phenylalanine [cytoplasm] | several | - | - | -
phosphate transport via ABC system, periplasmatic | ATP [cytoplasm] + H2O [cytoplasm] + phosphate [periplasm] -> ADP [cytoplasm] + H+ [cytoplasm] + 2 phosphate [cytoplasm] | several | - | - | -
PIt6b irreversible, periplasmatic | H+ [periplasm] + phosphate [periplasm] -> H+ [cytoplasm] + phosphate [cytoplasm] | several | - | - | -
PIt7ir, periplasmatic | 3 Sodium [periplasm] + phosphate [periplasm] -> 3 Sodium [cytoplasm] + phosphate [cytoplasm] | several | - | - | -
hydrogenphosphate diffusion extracellular to periplasm | phosphate [extracellular] <-> phosphate [periplasm] | several | - | - | -
Diphosphate export via proton symport, periplasmatic | H+ [cytoplasm] + Diphosphate [cytoplasm] -> H+ [periplasm] + Diphosphate [periplasm] | several | - | - | -
Diphosphate diffusion extracellular to periplasm | Diphosphate [extracellular] <-> Diphosphate [periplasm] | several | - | - | -
L-proline diffusion extracellular to periplasm | L-proline [extracellular] <-> L-proline [periplasm] | several | - | - | -
Transport of Proline via Pat4, periplasmatic | L-proline [periplasm] <-> L-proline [cytoplasm] | several | - | - | -
L-proline transport via ABC system, periplasmatic | ATP [cytoplasm] + H2O [cytoplasm] + L-proline [periplasm] -> ADP [cytoplasm] + H+ [cytoplasm] + phosphate [cytoplasm] + L-proline [cytoplasm] | several | - | - | -
L proline transport in via proton symport, periplasmatic | H+ [periplasm] + L-proline [periplasm] -> H+ [cytoplasm] + L-proline [cytoplasm] | several | - | - | -
Na+/Proline-L Symporter, periplasmatic | Sodium [periplasm] + L-proline [periplasm] -> Sodium [cytoplasm] + L-proline [cytoplasm] | several | - | - | -
Putrescine diffusion extracellular to periplasm | Putrescine [extracellular] <-> Putrescine [periplasm] | several | - | - | -
Putrescine-ABC transport, periplasmatic | ATP [cytoplasm] + H2O [cytoplasm] + Putrescine [periplasm] -> ADP [cytoplasm] + H+ [cytoplasm] + phosphate [cytoplasm] + Putrescine [cytoplasm] | several | 3.6.3.31 | - | -
Riboflavin diffusion extracellular to periplasm | Riboflavin [extracellular] <-> Riboflavin [periplasm] | several | - | - | -
riboflavin transport in via proton symport reversible, periplasmatic | H+ [periplasm] + Riboflavin [periplasm] <-> H+ [cytoplasm] + Riboflavin [cytoplasm] | several | - | - | -
D-ribose diffusion extracellular to periplasm | D-ribose [extracellular] <-> D-ribose [periplasm] | several | - | - | -
D-ribose transport via ABC system, periplasmatic | ATP [cytoplasm] + H2O [cytoplasm] + D-ribose [periplasm] -> ADP [cytoplasm] + H+ [cytoplasm] + phosphate [cytoplasm] + D-ribose [cytoplasm] | several | 3.6.3.17 | - | -
D-ribose transport out via ABC system, periplasmatic | ATP [cytoplasm] + H2O [cytoplasm] + D-ribose [cytoplasm] -> ADP [cytoplasm] + H+ [cytoplasm] + phosphate [cytoplasm] + D-ribose [periplasm] | several | - | - | -
Salicin diffusion extracellular to periplasm | Salicin [extracellular] <-> Salicin [periplasm] | several | - | - | -
salicin transport via PEP:Pyr PTS, periplasmatic | Phosphoenolpyruvate [cytoplasm] + Salicin [periplasm] -> Pyruvate [cytoplasm] + Salicin 6-phosphate [cytoplasm] | several | - | - | -
D-glucitol diffusion extracellular to periplasm | D-glucitol [extracellular] <-> D-glucitol [periplasm] | several | - | - | -
D sorbitol transport via PEPPyr PTS, periplasmatic | Phosphoenolpyruvate [cytoplasm] + D-glucitol [periplasm] -> Pyruvate [cytoplasm] + D-Sorbitol 6-phosphate [cytoplasm] | several | - | - | -
D-serine diffusion extracellular to periplasm | D-serine [extracellular] <-> D-serine [periplasm] | several | - | - | -
d_Serine transport via proton symport, periplasmatic | H+ [periplasm] + D-serine [periplasm] <-> H+ [cytoplasm] + D-serine [cytoplasm] | several | - | - | -
L-serine diffusion extracellular to periplasm | L-serine [extracellular] <-> L-serine [periplasm] | several | - | - | -
L-serine reversible transport via proton symport, periplasmatic | H+ [periplasm] + L-serine [periplasm] <-> H+ [cytoplasm] + L-serine [cytoplasm] | several | - | - | -
sulfate diffusion extracellular to periplasm | sulfate [extracellular] <-> sulfate [periplasm] | several | - | - | -
sulfate transport in via proton symport, periplasmatic | H+ [periplasm] + sulfate [periplasm] <-> H+ [cytoplasm] + sulfate [cytoplasm] | several | - | - | -
sulfate transport via ABC system, periplasmatic | ATP [cytoplasm] + H2O [cytoplasm] + sulfate [periplasm] -> ADP [cytoplasm] + H+ [cytoplasm] + phosphate [cytoplasm] + sulfate [cytoplasm] | several | 3.6.3.25 | - | -
Spermidine diffusion extracellular to periplasm | Spermidine [extracellular] <-> Spermidine [periplasm] | several | - | - | -
spermidine transport via ABC system, periplasmatic | ATP [cytoplasm] + H2O [cytoplasm] + Spermidine [periplasm] -> ADP [cytoplasm] + H+ [cytoplasm] + phosphate [cytoplasm] + Spermidine [cytoplasm] | several | 3.6.3.31 | - | -
Succinate diffusion extracellular to periplasm | Succinate [extracellular] <-> Succinate [periplasm] | several | - | - | -
succinate transport via proton symport (2 H), periplasmatic | 2 H+ [periplasm] + Succinate [periplasm] -> 2 H+ [cytoplasm] + Succinate [cytoplasm] | several | - | - | -
succinate transport via proton symport, periplasmatic | H+ [periplasm] + Succinate [periplasm] <-> H+ [cytoplasm] + Succinate [cytoplasm] | several | - | - | -
Sucrose diffusion extracellular to periplasm | Sucrose [extracellular] <-> Sucrose [periplasm] | several | - | - | -
sucrose transport via PEP:Pyr PTS, periplasmatic | Phosphoenolpyruvate [cytoplasm] + Sucrose [periplasm] -> Pyruvate [cytoplasm] + Sucrose 6-phosphate [cytoplasm] | several | - | - | -
sulfoacetate diffusion extracellular to periplasm | sulfoacetate [extracellular] <-> sulfoacetate [periplasm] | several | - | - | -
sulfoacetate transport via ABC system, periplasmatic | ATP [cytoplasm] + H2O [cytoplasm] + sulfoacetate [periplasm] -> ADP [cytoplasm] + H+ [cytoplasm] + phosphate [cytoplasm] + sulfoacetate [cytoplasm] | several | - | - | -
Taurine diffusion extracellular to periplasm | Taurine [extracellular] <-> Taurine [periplasm] | several | - | - | -
taurine transport via ABC system, periplasmatic | ATP [cytoplasm] + H2O [cytoplasm] + Taurine [periplasm] -> ADP [cytoplasm] + H+ [cytoplasm] + phosphate [cytoplasm] + Taurine [cytoplasm] | several | 3.6.3.36 | - | -
Thiamin diffusion extracellular to periplasm | Thiamin [extracellular] <-> Thiamin [periplasm] | several | - | - | -
Thiamine Transport in via Proton Antiport, periplasmatic | H+ [cytoplasm] + Thiamin [periplasm] <-> H+ [periplasm] + Thiamin [cytoplasm] | several | - | - | -
Trehalose diffusion extracellular to periplasm | Trehalose [extracellular] <-> Trehalose [periplasm] | several | - | - | -
trehalose transport via PEP:Pyr PTS, periplasmatic | Phosphoenolpyruvate [cytoplasm] + Trehalose [periplasm] -> Pyruvate [cytoplasm] + alpha,alpha-Trehalose 6-phosphate [cytoplasm] | several | 2.7.1.69 | - | -
L-tryptophan diffusion extracellular to periplasm | L-tryptophan [extracellular] <-> L-tryptophan [periplasm] | several | - | - | -
L-tryptophan reversible transport via proton symport, periplasmatic | H+ [periplasm] + L-tryptophan [periplasm] <-> H+ [cytoplasm] + L-tryptophan [cytoplasm] | several | - | - | -
thiosulfate(2-) diffusion extracellular to periplasm | thiosulfate(2-) [extracellular] <-> thiosulfate(2-) [periplasm] | several | - | - | -
thiosulfate transport via ABC system, periplasmatic | ATP [cytoplasm] + H2O [cytoplasm] + thiosulfate(2-) [periplasm] -> ADP [cytoplasm] + H+ [cytoplasm] + phosphate [cytoplasm] + thiosulfate(2-) [cytoplasm] | several | 3.6.3.25 | - | -
tetradecanoate (n-C14:0) diffusion extracellular to periplasm | tetradecanoate (n-C14:0) [extracellular] <-> tetradecanoate (n-C14:0) [periplasm] | several | - | - | -
Tetradecanoate transport via proton symport, periplasmatic | H+ [periplasm] + tetradecanoate (n-C14:0) [periplasm] -> H+ [cytoplasm] + tetradecanoate (n-C14:0) [cytoplasm] | several | - | - | -
L-tyrosine diffusion extracellular to periplasm | L-tyrosine [extracellular] <-> L-tyrosine [periplasm] | several | - | - | -
L-tyrosine reversible transport via proton symport, periplasmatic | H+ [periplasm] + L-tyrosine [periplasm] <-> H+ [cytoplasm] + L-tyrosine [cytoplasm] | several | - | - | -
uracil diffusion extracellular to periplasm | uracil [extracellular] <-> uracil [periplasm] | several | - | - | -
uracil transport in via proton symport, periplasmatic | H+ [periplasm] + uracil [periplasm] -> H+ [cytoplasm] + uracil [cytoplasm] | several | - | - | -
Urea diffusion extracellular to periplasm | Urea [extracellular] <-> Urea [periplasm] | several | - | - | -
Urea Transport via Facilitate Diffusion, periplasmatic | Urea [periplasm] <-> Urea [cytoplasm] | several | - | - | -
L-valine diffusion extracellular to periplasm | L-valine [extracellular] <-> L-valine [periplasm] | several | - | - | -
L-valine transport via ABC system, periplasmatic | ATP [cytoplasm] + H2O [cytoplasm] + L-valine [periplasm] -> ADP [cytoplasm] + H+ [cytoplasm] + phosphate [cytoplasm] + L-valine [cytoplasm] | several | - | - | -
L-valine reversible transport via proton symport, periplasmatic | H+ [periplasm] + L-valine [periplasm] <-> H+ [cytoplasm] + L-valine [cytoplasm] | several | - | - | -
Xanthine diffusion extracellular to periplasm | Xanthine [extracellular] <-> Xanthine [periplasm] | several | - | - | -
xanthine transport in via proton symport, periplasmatic | H+ [periplasm] + Xanthine [periplasm] -> H+ [cytoplasm] + Xanthine [cytoplasm] | several | - | - | -